Toluene degradation in Pectobacterium carotovorum subsp. carotovorum PCC21
Subsystem of Path2Models BMID000000142337, a genome-scale metabolic model of Pectobacterium carotovorum subsp. carotovorum PCC21. It holds 3 reactions and 2 genes.
The model assigns no subsystems; reactions are grouped by the KEGG pathway of their KEGG reaction, so a group may be only a fragment of its pathway. Arrows are two-way because the pipeline did not curate directions.

reaction | equation | compartment | EC | gene rule | PMID
MNXR58015_i: dienelactone hydrolase | H2O + 3-Chloro-2-methyldienelactone <-> H(+) + 3-chloro-2-methyl-maleylacetate | intracellular | 3.1.1.45 | PCC21_001700 | -
MNXR10797_i: dienelactone hydrolase | H2O + 2-chloro-5-methyl-dienelactone <-> H(+) + 2-chloro-5-methyl-maleylacetate | intracellular | 3.1.1.-, 3.1.1.45 | PCC21_001700 | -
MNXR15357_i: Toluene,NADPH:oxogen oxidoreductase (3-hydroxylating) | H2O + 3-phenylphenol + NADP(+) <-> H(+) + dioxygen + NADPH + toluene | intracellular | 1.14.13.- | PCC21_012790 | -